One subsystem of synechococcus_standard (Robaina/cgem_galapagos), a genome-scale metabolic model of Synechococcus elongatus PCC 7942 = FACHB-805: 29 reactions and 1 gene.
The model file names no subsystems; reactions are grouped by the subsystem or pathway that their identifiers have in BiGG, VMH, KEGG or MetaCyc, so a group may be only a fragment of its pathway.

reaction | equation | compartment | EC | gene rule | PMID
DTMP kinase | ATP + dTMP <=> ADP + dTDP | cytosol | 2.7.4.12, 2.7.4.13, 2.7.4.9 | None | -
Nucleoside-diphosphate kinase (ATP:dTDP) | ATP + dTDP <=> ADP + dTTP | cytosol | 2.7.4.6 | None | -
Ribonucleoside-diphosphate reductase (ADP) | ADP + Thioredoxin => dADP + H2O + Thioredoxin disulfide | cytosol | 1.17.4.1 | None | -
Nucleoside-diphosphate kinase (ATP:dADP) | ATP + dADP <=> ADP + dATP | cytosol | 2.7.4.6 | None | -
Deoxyadenylate kinase | ATP + dAMP <=> ADP + dADP | cytosol | 2.7.4.11, 2.7.4.13, 2.7.4.3 | None | -
Nicotinate-nucleotide adenylyltransferase | ATP + H+ + Nicotinate D-ribonucleotide <=> Deamino-NAD+ + Diphosphate | cytosol | 2.7.7.1, 2.7.7.18 | None or None | -
Cytidylate kinase (CMP) | ATP + CMP <=> ADP + CDP | cytosol | 2.7.4.14, 2.7.4.25 | None | -
Ribonucleoside-diphosphate reductase (CDP) | CDP + Thioredoxin => dCDP + H2O + Thioredoxin disulfide | cytosol | 1.17.4.1 | None | -
Nucleoside-diphosphate kinase (ATP:dCDP) | ATP + dCDP <=> ADP + dCTP | cytosol | 2.7.4.6 | None | -
DCTP deaminase | dCTP + H2O + H+ => dUTP + ammonium ion | cytosol | 3.5.4.13 | None | -
Nucleoside-diphosphate kinase (ATP:dUDP) | ATP + dUDP <=> ADP + dUTP | cytosol | 2.7.4.6 | None | -
Nucleoside-diphosphate kinase (ATP:CDP) | ATP + CDP <=> ADP + CTP | cytosol | 2.7.4.6 | None | -
Adenine phosphoribosyltransferase | Adenine + 5-Phospho-alpha-D-ribose 1-diphosphate <=> AMP + Diphosphate | cytosol | 2.4.2.7, 2.4.2.8 | None | -
Carbamate deaminase | Carbamate + 2 H+ => CO2 + ammonium ion | cytosol | 3.5.1.110, 4.2.1.104 | - | -
Nucleoside-diphosphate kinase (ATP:UDP) | ATP + UDP <=> ADP + UTP | cytosol | 2.7.4.6 | None | -
Nucleoside triphosphate pyrophosphorylase (utp) | H2O + UTP => H+ + Diphosphate + UMP | cytosol | 3.6.1.8, 3.6.1.9 | None | -
UMP kinase | ATP + UMP <=> ADP + UDP | cytosol | 2.7.4.14, 2.7.4.22, 2.7.4.4 | None | -
5'-nucleotidase (dAMP) | dAMP + H2O <=> Deoxyadenosine + Orthophosphate | cytosol | 3.1.3.5, 3.1.3.89 | None | -
5'-nucleotidase (AMP) | AMP + H2O => Adenosine + Orthophosphate | cytosol | 3.1.3.5 | None | -
Adenosine kinase | Adenosine + ATP => ADP + AMP + H+ | cytosol | 2.7.1.20, 2.7.1.74 | - | -
Nucleoside-diphosphate kinase (ATP:GDP) | ATP + GDP <=> ADP + GTP | cytosol | 2.7.4.6 | None | -
Nucleoside triphosphate pyrophosphorylase (gtp) | GTP + H2O => GMP + H+ + Diphosphate | cytosol | 3.6.1.-, 3.6.1.8, 3.6.1.9 | None | -
Guanylate kinase (GMP:ATP) | ATP + GMP <=> ADP + GDP | cytosol | 2.7.4.8 | None | -
Adenylate kinase | AMP + ATP <=> 2 ADP | cytosol | 2.7.4.3 | None | -
Ribonucleoside-diphosphate reductase (UDP) | Thioredoxin + UDP => dUDP + H2O + Thioredoxin disulfide | cytosol | 1.17.4.1 | None | -
Uridylate kinase (dUMP) | ATP + dUMP <=> ADP + dUDP | cytosol | 2.7.4.13, 2.7.4.4, 2.7.4.9 | None | -
Ribonucleoside-diphosphate reductase (GDP) | GDP + Thioredoxin => dGDP + H2O + Thioredoxin disulfide | cytosol | 1.17.4.1 | None | -
Nucleoside-diphosphate kinase (ATP:dGDP) | ATP + dGDP <=> ADP + dGTP | cytosol | 2.7.4.6 | None | -
Uracil phosphoribosyltransferase | 5-Phospho-alpha-D-ribose 1-diphosphate + Uracil => Diphosphate + UMP | cytosol | 2.4.2.9 | None | -

Subsystem: Nucleotide Salvage Pathway